Organism: Bos taurus
Category: Metabolite Pathway / Metabolic

Description
A triglyceride (TG, triacylglycerol, TAG, or triacylglyceride) is an ester derived from glycerol and three fatty acids. Triglycerides are the main constituents of body fat in humans and other animals, as well as vegetable fat. They are also present in the blood to enable the bidirectional transference of adipose fat and blood glucose from the liver, and are a major component of human skin oils (Wikipedia). De novo biosynthesis of triglycerides is also known as the phosphatidic acid pathway, and it is mainly associated with the liver and adipose tissue. All membrane-localized enzymes are coloured dark green in the image. First, dihydroxyacetone phosphate (or glycerone phosphate) from glycolysis is used by the cytosolic enzyme glycerol-3-phosphate dehydrogenase [NAD(+)] to synthesize sn-glycerol 3-phosphate. Second, the mitochondrial outer membrane enzyme glycerol-3-phosphate acyltransferase esterifies an acyl-group to the sn-1 position of sn-glycerol 3-phosphate to form 1-acyl-sn-glycerol 3-phosphate (lysophosphatidic acid or LPA). The next three steps are localized to the endoplasmic reticulum membrane. The enzyme 1-acyl-sn-glycerol-3-phosphate acyltransferase converts LPA into phosphatidic acid (1,2-diacyl-sn-glycerol 3-phosphate) by esterifying an acyl-group to the sn-2 position of the glycerol backbone. Next, magnesium-dependent phosphatidate phosphatase catalyzes the conversion of phosphatidic acid into diacylglycerol. Last, the enzyme diacylglycerol O-acyltransferase synthesizes triacylglycerol from diacylglycerol and a fatty acyl-CoA.

Proteins
Glycerol-3-phosphate dehydrogenase [NAD(+)], cytoplasmic (GPD1, Q5EA88); Dihydroxyacetone phosphate acyltransferase (GNPAT, A4IF87); Lipin 1 (LPIN1, E1BPE8); Diacylglycerol O-acyltransferase 1 (DGAT1, Q8MK44); 1-acyl-sn-glycerol-3-phosphate acyltransferase alpha (AGPAT1, Q95JH2)

Metabolites
Coenzyme A; DG(20:3(8Z,11Z,14Z)/22:5(4Z,7Z,10Z,13Z,16Z)/0:0); Dihomo-gamma-Linolenoyl-CoA; Dihydroxyacetone phosphate; Glycerol 3-phosphate; Hydrogen Ion; LPA(20:3(8Z,11Z,14Z)/0:0); NAD; NADH; Osbondoyl-CoA; PA(20:3(8Z,11Z,14Z)/22:5(4Z,7Z,10Z,13Z,16Z)); Phosphate; TG(20:3(8Z,11Z,14Z)/22:5(4Z,7Z,10Z,13Z,16Z)/24:0); Tetracosanoyl-CoA; Water

Steps
1. NADH + Dihydroxyacetone phosphate + Hydrogen Ion => NAD + Glycerol 3-phosphate; enzyme: Glycerol-3-phosphate dehydrogenase [NAD(+)], cytoplasmic (GPD1)
2. Dihomo-gamma-Linolenoyl-CoA + Glycerol 3-phosphate => Coenzyme A + LPA(20:3(8Z,11Z,14Z)/0:0); enzyme: Dihydroxyacetone phosphate acyltransferase (GNPAT)
3. Transport: LPA(20:3(8Z,11Z,14Z)/0:0) [Mitochondrial Outer Membrane] => LPA(20:3(8Z,11Z,14Z)/0:0) [Endoplasmic Reticulum Membrane]
4. Osbondoyl-CoA + LPA(20:3(8Z,11Z,14Z)/0:0) => Coenzyme A + PA(20:3(8Z,11Z,14Z)/22:5(4Z,7Z,10Z,13Z,16Z)); enzyme: 1-acyl-sn-glycerol-3-phosphate acyltransferase alpha (AGPAT1)
5. Water + PA(20:3(8Z,11Z,14Z)/22:5(4Z,7Z,10Z,13Z,16Z)) => Phosphate + DG(20:3(8Z,11Z,14Z)/22:5(4Z,7Z,10Z,13Z,16Z)/0:0); enzyme: Lipin 1 (LPIN1)
6. Tetracosanoyl-CoA + DG(20:3(8Z,11Z,14Z)/22:5(4Z,7Z,10Z,13Z,16Z)/0:0) => TG(20:3(8Z,11Z,14Z)/22:5(4Z,7Z,10Z,13Z,16Z)/24:0) + Coenzyme A; enzyme: Diacylglycerol O-acyltransferase 1 (DGAT1)

Linked pathways
Glycolysis via Dihydroxyacetone phosphate

References
PMID 8944226, PMID 16305752, PMID 11860120, PMID 19393038, PMID 11827942, PMID 12077321

Pathway: De Novo Triacylglycerol Biosynthesis TG(20:3(8Z,11Z,14Z)/22:5(4Z,7Z,10Z,13Z,16Z)/24:0) (SMP0076775, PW077791)